One subsystem of Gut microbiome atlas model msp_0113, a genome-scale metabolic model of Blautia producta 2 (metagenomic species pangenome msp_0113): 63 reactions.
The model file names no subsystems; reactions are grouped by the subsystem or pathway that their identifiers have in BiGG, VMH, KEGG or MetaCyc, so a group may be only a fragment of its pathway.

1. ATP phosphohydrolase (protein-secreting), EC 3.6.1.3, 3.6.1.5, 3.6.1.8, 3.6.1.15, 3.6.3.1, 3.6.3.2, 3.6.3.3, 3.6.3.4, 3.6.3.5, 3.6.3.6, 3.6.3.7, 3.6.3.8, 3.6.3.9, 3.6.3.10, 3.6.3.11, 3.6.3.12, 3.6.3.14, 3.6.3.15, 3.6.3.16, 3.6.3.17, 3.6.3.18, 3.6.3.19, 3.6.3.20, 3.6.3.21, 3.6.3.22, 3.6.3.23, 3.6.3.24, 3.6.3.25, 3.6.3.26, 3.6.3.27, 3.6.3.28, 3.6.3.29, 3.6.3.30, 3.6.3.31, 3.6.3.32, 3.6.3.33, 3.6.3.34, 3.6.3.35, 3.6.3.36, 3.6.3.37, 3.6.3.38, 3.6.3.39, 3.6.3.40, 3.6.3.41, 3.6.3.42, 3.6.3.43, 3.6.3.44, 3.6.3.46, 3.6.3.47, 3.6.3.48, 3.6.3.49, 3.6.3.50, 3.6.3.51, 3.6.3.52, 3.6.3.53, 3.6.4.1, 3.6.4.2, 3.6.4.3, 3.6.4.4, 3.6.4.5, 3.6.4.6, 3.6.4.7, 3.6.4.8, 3.6.4.9, 3.6.4.10, 3.6.4.11, 3.6.1.-
   H2O + ATP => ADP + Phosphate + H+  (cytosol)

2. ATP pyrophosphate-lyase (cyclizing), EC 4.6.1.1
   ATP => PPi + cAMP  (cytosol)

3. ATP:AMP phosphotransferase, EC 2.7.4.3
   ATP + AMP <=> 2 ADP  (cytosol)

4. ATP:carbamate phosphotransferase, EC 2.7.2.2
   ATP + CO2 + NH3 <=> ADP + H+ + Carbamoylphosphate  (cytosol)

5. Adenosine 5'-monophosphate phosphohydrolase, EC 3.1.3.5, 3.1.3.5
   H2O + AMP => Phosphate + H+ + Adenosine  (cytosol)

6. Adenosine:orthophosphate ribosyltransferase, EC 2.4.2.1
   Phosphate + H+ + Adenosine <=> Adenine + Ribose 1-phosphate  (cytosol)

7. AMP:pyrophosphate phosphoribosyltransferase, EC 2.4.2.7, 2.4.2.8
   PRPP + Adenine => PPi + AMP  (cytosol)

8. Adenine aminohydrolase, EC 3.5.4.2
   H2O + H+ + Adenine => NH3 + HYXN  (cytosol)

9. IMP:pyrophosphate phosphoribosyltransferase, EC 2.4.2.8
   PRPP + HYXN => PPi + IMP  (cytosol)

10. Inosine 5'-monophosphate phosphohydrolase, EC 3.1.3.5, 3.1.3.5
   H2O + IMP => Phosphate + H+ + Inosine  (cytosol)

11. inosine:orthophosphate ribosyltransferase, EC 2.4.2.1, 2.4.2.15
   Phosphate + H+ + Inosine <=> HYXN + Ribose 1-phosphate  (cytosol)

12. Xanthine:NAD+ oxidoreductase, EC 1.17.1.4, 1.1.1.204
   H2O + NAD + HYXN <=> NADH + H+ + XAN  (cytosol)

13. xanthine:NAD+ oxidoreductase, EC 1.17.1.4, 1.1.1.204
   H2O + NAD + XAN => NADH + H+ + Urate  (cytosol)

14. XMP:pyrophosphate phosphoribosyltransferase, EC 2.4.2.22, 2.4.2.8
   PRPP + XAN => PPi + XMP  (cytosol)

15. IMP:NAD+ oxidoreductase, EC 1.1.1.205
   H2O + NAD + IMP <=> NADH + H+ + XMP  (cytosol)

16. Xanthosine-5'-phosphate:ammonia ligase (AMP-forming), EC 6.3.4.1, 6.3.5.2
   ATP + NH3 + XMP <=> PPi + AMP + H+ + GMP  (cytosol)

17. ATP:(d)GMP phosphotransferase, EC 2.7.4.8
   ATP + GMP <=> ADP + GDP  (cytosol)

18. Guanosine 5'-monophosphate phosphohydrolase, EC 3.1.3.5, 3.1.3.5
   H2O + GMP => Phosphate + H+ + Guanosine  (cytosol)

19. guanosine:orthophosphate ribosyltransferase, EC 2.4.2.1, 2.4.2.15
   Phosphate + H+ + Guanosine <=> Guanine + Ribose 1-phosphate  (cytosol)

20. GMP:pyrophosphate phosphoribosyltransferase, EC 2.4.2.7, 2.4.2.8, 2.4.2.22
   PRPP + Guanine => PPi + GMP  (cytosol)

21. Guanine aminohydrolase, EC 3.5.4.3
   H2O + H+ + Guanine => NH3 + XAN  (cytosol)

22. Xanthosine:orthophosphate ribosyltransferase, EC 2.4.2.1
   Phosphate + H+ + Xanthosine <=> XAN + Ribose 1-phosphate  (cytosol)

23. Deoxyguanosine:orthophosphate ribosyltransferase, EC 2.4.2.1, 2.4.2.4
   Phosphate + H+ + Deoxyguanosine <=> Guanine + deoxyribose-1-phosphate  (cytosol)

24. Deoxyadenosine:orthophosphate ribosyltransferase, EC 2.4.2.1, 2.4.2.4
   Phosphate + H+ + Deoxyadenosine <=> Adenine + deoxyribose-1-phosphate  (cytosol)

25. Deoxyinosine:orthophosphate ribosyltransferase, EC 2.4.2.1, 2.4.2.4
   Phosphate + H+ + Deoxyinosine <=> HYXN + deoxyribose-1-phosphate  (cytosol)

26. Xanthosine-5'-phosphate:L-glutamine amido-ligase (AMP-forming), EC 6.3.5.2
   H2O + ATP + L-Glutamine + XMP => PPi + AMP + L-Glutamate + H+ + GMP  (cytosol)

27. Xanthosine 5'-phosphate phosphohydrolase, EC 3.1.3.5, 3.1.3.5
   H2O + XMP => Phosphate + H+ + Xanthosine  (cytosol)

28. IMP 1,2-hydrolase (decyclizing), EC 3.5.4.10
   H2O + IMP <=> FAICAR  (cytosol)

29. IMP:L-aspartate ligase (GDP-forming), EC 6.3.4.4
   GTP + L-Aspartate + IMP <=> Phosphate + GDP + 2 H+ + Adenylosuccinate  (cytosol)

30. N6-(1,2-Dicarboxyethyl)AMP AMP-lyase, EC 4.3.2.2
   Adenylosuccinate <=> AMP + Fumarate  (cytosol)

31. 1-(5'-Phosphoribosyl)-5-amino-4-(N-succinocarboxamide)-imidazole, EC 4.3.2.2
   SAICAR <=> Fumarate + AICAR  (cytosol)

32. 10-Formyltetrahydrofolate:5'-phosphoribosyl-5-amino-4-, EC 2.1.2.3
   10-Formyltetrahydrofolate + AICAR => Tetrahydrofolate + FAICAR  (cytosol)

33. P1,P4-Bis(5'-adenosyl) tetraphosphate nucleotidohydrolase, EC 3.6.1.17
   H2O + AppppA => ATP + AMP  (cytosol)

34. ATP:GTP 3'-pyrophosphotransferase, EC 2.7.6.5
   ATP + GTP => AMP + Guanosine 5'-triphosphate,3'-diphosphate  (cytosol)

35. Guanosine 3'-diphosphate 5'-triphosphate 5'-phosphohydrolase, EC 3.6.1.11, 3.6.1.40
   H2O + Guanosine 5'-triphosphate,3'-diphosphate => Phosphate + H+ + Guanosine 3',5'-bis(diphosphate)  (cytosol)

36. GTP:pyruvate O2-phosphotransferase, EC 2.7.1.40
   GDP + Phosphoenolpyruvate => Pyruvate + GTP  (cytosol)

37. GTP pyrophosphate-lyase (cyclizing), EC 4.6.1.1, 4.6.1.2
   GTP => PPi + cGMP  (cytosol)

38. ATP:sulfate adenylyltransferase, EC 2.7.7.4
   ATP + Sulfate + H+ => PPi + APS  (cytosol)

39. ATP:adenylylsulfate 3'-phosphotransferase, EC 2.7.1.25
   ATP + APS => ADP + 3-phosphoadenylylsulfate  (cytosol)

40. ADPribose ribophosphohydrolase, EC 3.6.1.13
   H2O + ADPribose => AMP + ribose-5-phosphate  (cytosol)

41. 5-Phosphoribosylamine:pyrophosphate phosphoribosyltransferase, EC 2.4.2.14
   H2O + L-Glutamine + PRPP => PPi + L-Glutamate + 5-Phosphoribosylamine  (cytosol)

42. 5-Phospho-D-ribosylamine:glycine ligase (ADP-forming), EC 6.3.4.13
   ATP + Glycine + 5-Phosphoribosylamine => ADP + Phosphate + H+ + GAR  (cytosol)

43. 10-Formyltetrahydrofolate:5'-phosphoribosylglycinamide, EC 2.1.2.2
   10-Formyltetrahydrofolate + GAR => H+ + Tetrahydrofolate + N-Formyl-GAR  (cytosol)

44. 5'-Phosphoribosylformylglycinamide:L-glutamine amido-ligase, EC 6.3.5.3
   H2O + ATP + L-Glutamine + N-Formyl-GAR => ADP + Phosphate + L-Glutamate + H+ + 5'-Phosphoribosylformylglycinamidine  (cytosol)

45. 2-(Formamido)-N1-(5-phosphoribosyl)acetamidine cyclo-ligase, EC 6.3.3.1
   ATP + 5'-Phosphoribosylformylglycinamidine <=> ADP + Phosphate + H+ + AIR  (cytosol)

46. P1,P4-Bis(5'-nucleosyl)-tetraphosphate nucleotidohydrolase, EC 3.6.1.17
   H2O + GppppG => GTP + GMP  (cytosol)

47. 2'-Deoxyguanosine 5'-monophosphate phosphohydrolase, EC 3.1.3.5, 3.1.3.5
   H2O + dGMP => Phosphate + H+ + Deoxyguanosine  (cytosol)

48. dGTP triphosphohydrolase, EC 3.1.5.1
   H+ + Deoxyguanosine + Triphosphate => H2O + dGTP  (cytosol)

49. ATP:(d)GMP phosphotransferase, EC 2.7.4.12, 2.7.4.8
   ATP + dGMP <=> ADP + dGDP  (cytosol)

50. dATP:pyruvate O2-phosphotransferase, EC 2.7.1.40
   Phosphoenolpyruvate + dGDP => Pyruvate + dGTP  (cytosol)

51. P1,P4-Bis(5'-nucleosyl)-tetraphosphate nucleotidohydrolase, EC 3.6.1.17
   H2O + XppppX => XMP + XTP  (cytosol)

52. 2',3'-Cyclic AMP 3'-nucleotidohydrolase, EC 3.1.4.16
   H2O + 2',3'-Cyclic AMP => 3'-AMP  (cytosol)

53. 3'-Adenosine monophosphate phosphohydrolase, EC 3.1.3.6
   H2O + 3'-AMP => Phosphate + H+ + Adenosine  (cytosol)

54. 1-(5'-Phosphoribosyl)-5-amino-4-imidazolecarboxamide:pyrophosphate, EC 2.4.2.7
   PRPP + 5-Amino-4-imidazolecarboxyamide => PPi + AICAR  (cytosol)

55. 1-(5-Phosphoribosyl)-5-amino-4-carboxyimidazole:L-aspartate ligase, EC 6.3.2.6
   ATP + L-Aspartate + 5'-Phosphoribosyl-4-carboxy-5-aminoimidazole => ADP + Phosphate + 2 H+ + SAICAR  (cytosol)

56. 2',3'-Cyclic GMP 3'-nucleotidohydrolase, EC 3.1.4.16
   H2O + 2',3'-Cyclic GMP => Gp  (cytosol)

57. Guanosine 3'-phosphate phosphohydrolase, EC 3.1.3.6
   H2O + Gp => Phosphate + H+ + Guanosine  (cytosol)

58. 5-carboxyamino-1-(5-phospho-D-ribosyl)imidazole carboxymutase, EC 5.4.99.18
   5'-Phosphoribosyl-4-carboxy-5-aminoimidazole => H+ + 5-phosphoribosyl-5-carboxyaminoimidazole  (cytosol)

59. Ribonucleotide reductase: GDP, EC 1.17.4.1
   GDP + trdrd => H2O + dGDP + trdox  (cytosol)

60. Ribonucleotide reductase: GTP, EC 1.17.4.2
   GTP + trdrd => H2O + dGTP + trdox  (cytosol)

61. (-)-Ureidoglycolate urea-lyase, EC 4.3.2.3
   Ureidoglycolate => Glyoxalate + Urea  (cytosol)

62. (S)-Ureidoglycolate:NAD+ oxidoreductase, EC 1.1.1.154
   NADH + H+ + Oxalurate => NAD + Ureidoglycolate  (cytosol)

63. (S)-Ureidoglycolate:NADP+ oxidoreductase, EC 1.1.1.154
   NADP + Ureidoglycolate <=> NADPH + H+ + Oxalurate  (cytosol)

Subsystem: Purine metabolism